One subsystem of 2702.503 (emmamglass/bacterialvaginosis_interactions), a genome-scale metabolic model of Gardnerella vaginalis: 3 reactions and 5 genes.
The model file names no subsystems; reactions are grouped by the subsystem or pathway that their identifiers have in BiGG, VMH, KEGG or MetaCyc, so a group may be only a fragment of its pathway.
Gene identifiers with a prefix, such as daa:AKL17_2636, appear to be sequence matches in KEGG and can belong to other species.

reaction | equation | compartment | EC | gene rule | PMID
5-methyltetrahydropteroyltri-L-glutamate:L-selenohomocysteine Se-methyltransferase | 5-Methyltetrahydropteroyltri-L-glutamate + Selenohomocysteine ⇌ Tetrahydropteroyltri-L-glutamate + Selenomethionine | cytosol | 2.1.1.13, 2.1.1.14 | daa:AKL17_2636 or gva:HMPREF0424_0934 | -
Hydrogen selenide:NADP+ oxidoreductase | Selenite + 3 NADPH + 4 H+ ⇌ Selenide + 3 H2O + 3 NADP | cytosol | 1.8.1.-, 1.8.1.9 | gvg:HMPREF0421_20118 or myv:G155_14230 or cmr:Cycma_1744 | -
methaneselenol:NADP+ oxidoreductase | Methylselenic acid + 2 NADPH + 3 H+ ⇌ Methaneselenol + 2 H2O + 2 NADP | cytosol | 1.8.1.9 | gvg:HMPREF0421_20118 or myv:G155_14230 or cmr:Cycma_1744 | -

Genes: daa:AKL17_2636, gva:HMPREF0424_0934, gvg:HMPREF0421_20118, myv:G155_14230, cmr:Cycma_1744

Subsystem: Selenocompound metabolism